A KEGG organism pathway
Organism: Halomonas sp. A40-4 (Prokaryotes > Bacteria > other Gammaproteobacteria > Halomonas)
Derived from the reference map by orthology, which does not show that the pathway is active here.
Only part of this genome's gene assignments is listed here.

[Reactions]
* myo-Inositol <=> 2,4,6/3,5-Pentahydroxycyclohexanone. myo-Inositol + NAD+ <=> 2,4,6/3,5-Pentahydroxycyclohexanone + NADH + H+ (R01183, EC 1.1.1.18). Catalysed by myo-inositol 2-dehydrogenase / D-chiro-inositol 1-dehydrogenase: iolG (IT895_16980).
* 2,4,6/3,5-Pentahydroxycyclohexanone <=> 3D-3,5/4-Trihydroxycyclohexane-1,2-dione. 2,4,6/3,5-Pentahydroxycyclohexanone <=> 3D-3,5/4-Trihydroxycyclohexane-1,2-dione + H2O (R02782, EC 4.2.1.44). Catalysed by inosose dehydratase: iolE (IT895_16940).
* 2-Deoxy-5-keto-D-gluconic acid => 2-Deoxy-5-keto-D-gluconic acid 6-phosphate. 2-Deoxy-5-keto-D-gluconic acid + ATP <=> 2-Deoxy-5-keto-D-gluconic acid 6-phosphate + ADP (R05661, EC 2.7.1.92). Catalysed by 5-dehydro-2-deoxygluconokinase: iolC (IT895_16950).
* 3-Oxopropanoate => Acetyl-CoA. 3-Oxopropanoate + CoA + NAD+ <=> Acetyl-CoA + CO2 + NADH + H+ (R00705, EC 1.2.1.18, 1.2.1.27). Catalysed by malonate-semialdehyde dehydrogenase (acetylating) / methylmalonate-semialdehyde dehydrogenase: IT895_04440.
* 3-Oxopropanoate => Acetyl-CoA. 3-Oxopropanoate + CoA + NADP+ <=> Acetyl-CoA + CO2 + NADPH + H+ (R00706, EC 1.2.1.18). Catalysed by malonate-semialdehyde dehydrogenase (acetylating) / methylmalonate-semialdehyde dehydrogenase: IT895_04440.
* 1D-chiro-Inositol <=> 1-Keto-D-chiro-inositol. 1D-chiro-Inositol + NAD+ <=> 1-Keto-D-chiro-inositol + NADH + H+ (R09951, EC 1.1.1.369). Catalysed by myo-inositol 2-dehydrogenase / D-chiro-inositol 1-dehydrogenase: iolG.

The pathway described above: Inositol phosphate metabolism - Halomonas sp. A40-4
KEGG pathway hspe00562
Class: Metabolism > Carbohydrate metabolism
